AGORA2 Helicobacter pylori Hp H 44: Glycolysis/gluconeogenesis
Organism: Helicobacter pylori Hp H 44
20 reactions and 19 genes.
Reactions are grouped by the subsystem they have in other AGORA2 strains.

- Ethanol + NAD+ <=> Acetaldehyde + H+ + NADH in the cytoplasm. alcohol dehydrogenase (ethanol) (EC 1.1.1.1, 1.1.1.71), encoded by AYS73_RS07235 or AYS73_RS03780 or AYS73_RS07235 or AYS73_RS03780. Rhea 25293; KEGG R00754; MetaNetX MNXR95725.
- D-Glycerate 2-phosphate <=> H2O + Phosphoenolpyruvate in the cytoplasm. Enolase (EC 4.2.1.11), encoded by 992049.3.228_3.peg. Rhea 10167; KEGG R00658; MetaNetX MNXR97932.
- D-Fructose 1,6-bisphosphate <=> Dihydroxyacetone phosphate + Glyceraldehyde 3-phosphate in the cytoplasm. Fructose-Bisphosphate Aldolase (EC 4.1.2.13), encoded by 992049.3.249_5.peg. Rhea 14732; KEGG R01068; MetaNetX MNXR99459.
- Dihydroxyacetone phosphate <=> Glyceraldehyde 3-phosphate in the cytoplasm. Triose-Phosphate Isomerase (EC 5.3.1.1), encoded by 992049.3.271_45.peg. KEGG R01015; MetaNetX MNXR104918.
- Glyceraldehyde 3-phosphate + NAD+ + phosphate <=> 3-Phospho-D-glyceroyl phosphate + H+ + NADH in the cytoplasm. Glyceraldehyde-3-Phosphate Dehydrogenase (EC 1.2.1.12, 1.2.1.59), encoded by 992049.3.1115_11.peg or 992049.3.1460_11.peg. Rhea 10303; KEGG R01061; MetaNetX MNXR100040.
- 3-Phospho-D-glyceroyl phosphate <=> 2,3-bisphosphonato-D-glycerate(5-) + H+ in the cytoplasm. Diphosphoglyceromutase (EC 5.4.2.4), encoded by AYS73_RS06700. MetaNetX MNXR97765.
- 3-Phospho-D-glycerate + ATP <=> 3-Phospho-D-glyceroyl phosphate + ADP in the cytoplasm. Phosphoglycerate Kinase (EC 2.7.2.3), encoded by 992049.3.1459_30.peg. Rhea 14804; KEGG R01512; MetaNetX MNXR102538.
- D-Fructose 1,6-bisphosphate + H2O => D-Fructose 6-phosphate + phosphate in the cytoplasm. Fructose-Bisphosphatase (EC 3.1.3.11), encoded by 992049.3.1486_8.peg. MetaNetX MNXR99465.
- beta-D-glucose 6-phosphate <=> D-Fructose 6-phosphate in the cytoplasm. beta-D-Glucose 6-phosphate ketol-isomerase (EC 5.3.1.9), encoded by AYS73_RS06115 or WP_000957620.1. MetaNetX MNXR82946.
- D-Glucose 6-phosphate <=> D-Fructose 6-phosphate in the cytoplasm. Glucose-6-Phosphate Isomerase (EC 5.3.1.9), encoded by 992049.3.1271_27.peg. MetaNetX MNXR102535.
- ATP + D-glucose => ADP + D-Glucose 6-phosphate + H+ in the cytoplasm. Hexokinase (D-Glucose:ATP) (EC 2.7.1.1, 2.7.1.2), encoded by AYS73_RS03785 or WP_001126907.1. Rhea 17828; KEGG R00299; MetaNetX MNXR100612.
- D-Glucose 6-phosphate <=> beta-D-glucose 6-phosphate in the cytoplasm. alpha-D-Glucose 6-phosphate ketol-isomerase (EC 5.3.1.9), encoded by AYS73_RS06115 or WP_000957620.1. MetaNetX MNXR69084.
- D-Glucose 1-phosphate <=> D-Glucose 6-phosphate in the cytoplasm. Phosphoglucomutase (EC 5.4.2.2, 5.4.2.5, 5.4.2.8), encoded by AYS73_RS06700. KEGG R08639; MetaNetX MNXR102548.
- ATP + beta D-glucose => ADP + beta-D-glucose 6-phosphate + H+ in the cytoplasm. ATPD-glucose 6-phosphotransferase (EC 2.7.1.1), encoded by WP_001126907.1 or AYS73_RS03785. MetaNetX MNXR5673.
- ATP + D-Tagatose 6-phosphate => ADP + H+ + D-Tagatose 1,6-biphosphate in the cytoplasm. Phosphofructokinase (EC 2.7.1.11), encoded by WP_000150069.1. MetaNetX MNXR4173.
- D-Glycerate 2-phosphate <=> 3-Phospho-D-glycerate in the cytoplasm. Phosphoglycerate Mutase (EC 5.4.2.1, 5.4.2.11, 5.4.2.12), encoded by 992049.3.1177_34.peg. Rhea 15904; KEGG R01518; MetaNetX MNXR102547.
- ATP + H2O + Pyruvate => AMP + 2 H+ + Phosphoenolpyruvate + phosphate in the cytoplasm. phosphoenolpyruvate synthase (EC 2.7.9.2), encoded by AYS73_RS00945 or WP_001269162.1. MetaNetX MNXR4414.
- H+ + lipoamide + Pyruvate => S-Acetyldihydrolipoamide + CO2 in the cytoplasm. pyruvate dehydrogenase (lipoamide) (EC 1.2.4.1), no gene assigned.
- S-Acetyldihydrolipoamide + CoA <=> Acetyl-CoA + dihydrolipoamide in the cytoplasm. pyruvate dehydrogenase (dihydrolipoamide) reversible (EC 2.3.1.12), no gene assigned. MetaNetX MNXR55828.
- dihydrolipoamide + NAD+ => H+ + lipoamide + NADH in the cytoplasm. pyruvate dehydrogenase (dihydrolipoamide dehydrogenase) (EC 1.8.1.4), no gene assigned. MetaNetX MNXR55548.